Folate metabolism in Psychrobacter cryohalolentis
Subsystem of Psychrobacter_cryohalolentis_S28_bc23_testmultiplegenomes (TheMEMOLab/SalmonMicrobialGenomeAtlas_SMGA), a genome-scale metabolic model of Psychrobacter cryohalolentis. It holds 22 reactions and 18 genes.

1. 4-amino-4-deoxychorismate synthase (ADCS), EC 2.6.1.85
   chorismate + L-glutamine -> 4-amino-4-deoxychorismate + L-glutamate  (cytosol)
   Genes: Psychrobacter_cryohalolentis_S28_bc23__testmultiplegenomes.RAST.CDS.1559 or Psychrobacter_cryohalolentis_S28_bc23__testmultiplegenomes.RAST.CDS.2365

2. 4-aminobenzoate synthase (ADCL), EC 4.1.3.38
   4-amino-4-deoxychorismate -> 4-Aminobenzoate + H+ + Pyruvate  (cytosol)
   Genes: Psychrobacter_cryohalolentis_S28_bc23__testmultiplegenomes.RAST.CDS.156

3. dihydropteroate synthase (DHPS)
   2-Amino-4-hydroxy-6-hydroxymethyl-7,8-dihydropteridine + 4-Aminobenzoate -> Dihydropteroate + H2O  (cytosol)
   Genes: Psychrobacter_cryohalolentis_S28_bc23__testmultiplegenomes.RAST.CDS.2186 or Psychrobacter_cryohalolentis_S28_bc23__testmultiplegenomes.RAST.CDS.128

4. dihydrofolate synthase (DHFS), EC 6.3.2.12, 6.3.2.17
   ATP + Dihydropteroate + L-glutamate -> ADP + 7,8-Dihydrofolate + H+ + phosphate  (cytosol)
   Genes: Psychrobacter_cryohalolentis_S28_bc23__testmultiplegenomes.RAST.CDS.516 and Psychrobacter_cryohalolentis_S28_bc23__testmultiplegenomes.RAST.CDS.516

5. dihydrofolate reductase (DHFOR2)
   7,8-Dihydrofolate + NADP+ <-> Folate + NADPH  (cytosol)
   Genes: Psychrobacter_cryohalolentis_S28_bc23__testmultiplegenomes.RAST.CDS.1110 or Psychrobacter_cryohalolentis_S28_bc23__testmultiplegenomes.RAST.CDS.2502

6. Dihydrofolate Reductase (DHFR), EC 1.5.1.3
   7,8-Dihydrofolate + H+ + NADPH <-> NADP+ + 5,6,7,8-Tetrahydrofolate  (cytosol)
   Genes: Psychrobacter_cryohalolentis_S28_bc23__testmultiplegenomes.RAST.CDS.1110 or Psychrobacter_cryohalolentis_S28_bc23__testmultiplegenomes.RAST.CDS.2502

7. rxn03005 (THFHL)
   N2-Formyl-N1-(5-phospho-D-ribosyl)glycinamide + 2 H+ + 5,6,7,8-Tetrahydrofolate <-> N1-(5-Phospho-D-ribosyl)glycinamide + H2O + 5,10-Methenyltetrahydrofolate  (cytosol)
   Genes: Psychrobacter_cryohalolentis_S28_bc23__testmultiplegenomes.RAST.CDS.2008

8. aminomethyltransferase (FOMETR)
   5-formyltetrahydrofolate(2-) + H+ <-> H2O + 5,10-Methenyltetrahydrofolate  (cytosol)
   Genes: Psychrobacter_cryohalolentis_S28_bc23__testmultiplegenomes.RAST.CDS.350

9. Methenyltetrahydrofolate Cyclohydrolase (MTHFC), EC 1.5.1.15, 3.5.4.9
   H2O + 5,10-Methenyltetrahydrofolate <-> 10-Formyltetrahydrofolate + H+  (cytosol)
   Genes: Psychrobacter_cryohalolentis_S28_bc23__testmultiplegenomes.RAST.CDS.703

10. Folylpolyglutamate Synthetase (10Fthf) (FPGS7)
   10-Formyltetrahydrofolate + ATP + 4 L-glutamate -> 10-formyltetrahydrofolate-[Glu](5) + ADP + 3 H2O + H+ + phosphate  (cytosol)
   Genes: Psychrobacter_cryohalolentis_S28_bc23__testmultiplegenomes.RAST.CDS.516 and Psychrobacter_cryohalolentis_S28_bc23__testmultiplegenomes.RAST.CDS.516

11. formyltetrahydrofolate deformylase (FTHFD), EC 3.5.1.10
   10-Formyltetrahydrofolate + H2O -> Formate + H+ + 5,6,7,8-Tetrahydrofolate  (cytosol)
   Genes: Psychrobacter_cryohalolentis_S28_bc23__testmultiplegenomes.RAST.CDS.2153

12. Methylenetetrahydrofolate Dehydrogenase (NADP) (MTHFD), EC 1.5.1.5
   5,10-Methylenetetrahydrofolate + NADP+ <-> 5,10-Methenyltetrahydrofolate + NADPH  (cytosol)
   Genes: Psychrobacter_cryohalolentis_S28_bc23__testmultiplegenomes.RAST.CDS.703

13. dihydropteroate synthase (FOLD3), EC 2.5.1.15
   2-Amino-4-hydroxy-6-hydroxymethyl-7,8-dihydropteridine diphosphate + 4-Aminobenzoate -> Dihydropteroate + Diphosphate  (cytosol)
   Genes: Psychrobacter_cryohalolentis_S28_bc23__testmultiplegenomes.RAST.CDS.2186 or Psychrobacter_cryohalolentis_S28_bc23__testmultiplegenomes.RAST.CDS.128

14. alkaline phosphatase (Dihydroneopterin) (AKP1), EC 3.1.3.1
   7,8-dihydroneopterin 3-triphosphate(4-) + 3 H2O -> Dihydroneopterin + 2 H+ + 3 phosphate  (cytosol)
   Genes: Psychrobacter_cryohalolentis_S28_bc23__testmultiplegenomes.RAST.CDS.2619

15. dihydroneopterin aldolase (DHNPA)
   Dihydroneopterin -> 2-Amino-4-hydroxy-6-hydroxymethyl-7,8-dihydropteridine + glycolaldehyde  (cytosol)
   Genes: Psychrobacter_cryohalolentis_S28_bc23__testmultiplegenomes.RAST.CDS.1335

16. 2-amino-4-hydroxy-6-hydroxymethyldihydropteridine diphosphokinase (HPPK)
   2-Amino-4-hydroxy-6-hydroxymethyl-7,8-dihydropteridine + ATP -> 2-Amino-4-hydroxy-6-hydroxymethyl-7,8-dihydropteridine diphosphate + AMP + H+  (cytosol)
   Genes: Psychrobacter_cryohalolentis_S28_bc23__testmultiplegenomes.RAST.CDS.128

17. 5-Formethyltetrahydrofolate Cyclo-Ligase (FTHFCL), EC 6.3.3.2
   5-formyltetrahydrofolate(2-) + ATP -> ADP + 5,10-Methenyltetrahydrofolate + phosphate  (cytosol)
   Genes: Psychrobacter_cryohalolentis_S28_bc23__testmultiplegenomes.RAST.CDS.2052

18. methylenetetrahydrofolate reductase NADPH2 (METFR)
   5-Methyltetrahydrofolate + NADP+ <-> 2 H+ + 5,10-Methylenetetrahydrofolate + NADPH  (cytosol)
   Genes: Psychrobacter_cryohalolentis_S28_bc23__testmultiplegenomes.RAST.CDS.1567

19. GTP 7, 8-8, 9-Dihydrolase (r0120), EC 3.5.4.16
   GTP + H2O -> Formamidopyrimidine nucleoside triphosphate  (cytosol)
   Genes: Psychrobacter_cryohalolentis_S28_bc23__testmultiplegenomes.RAST.CDS.1544

20. Formamidopyrimidine Nucleoside Triphosphate 7, 8-8, 9-Dihydrolase (r0775), EC 3.5.4.16
   Formamidopyrimidine nucleoside triphosphate + H2O -> 2,5-Diaminopyrimidine nucleoside triphosphate + Formate + H+  (cytosol)
   Genes: Psychrobacter_cryohalolentis_S28_bc23__testmultiplegenomes.RAST.CDS.1544

21. GTP 7, 8-8, 9-Dihydrolase (r0777), EC 3.5.4.16
   2,5-Diaminopyrimidine nucleoside triphosphate -> 2,5-Diamino-6-(5-triphosphoryl-3,4-trihydroxy-2-oxopentyl)- amino-4-oxopyrimidine  (cytosol)
   Genes: Psychrobacter_cryohalolentis_S28_bc23__testmultiplegenomes.RAST.CDS.1544

22. 2-Amino-4-Hydroxy-6- (Erythro-1, 2, 3-Trihydroxypropyl) Dihydropteridine Triphosphate 7, 8-8, 9-Dihydrolase (r0708), EC 3.5.4.16
   7,8-dihydroneopterin 3-triphosphate(4-) + H2O -> 2,5-Diamino-6-(5-triphosphoryl-3,4-trihydroxy-2-oxopentyl)- amino-4-oxopyrimidine  (cytosol)
   Genes: Psychrobacter_cryohalolentis_S28_bc23__testmultiplegenomes.RAST.CDS.1230 or Psychrobacter_cryohalolentis_S28_bc23__testmultiplegenomes.RAST.CDS.1544

Genes: Psychrobacter_cryohalolentis_S28_bc23__testmultiplegenomes.RAST.CDS.156, Psychrobacter_cryohalolentis_S28_bc23__testmultiplegenomes.RAST.CDS.1559, Psychrobacter_cryohalolentis_S28_bc23__testmultiplegenomes.RAST.CDS.2365, Psychrobacter_cryohalolentis_S28_bc23__testmultiplegenomes.RAST.CDS.2619, Psychrobacter_cryohalolentis_S28_bc23__testmultiplegenomes.RAST.CDS.1110, Psychrobacter_cryohalolentis_S28_bc23__testmultiplegenomes.RAST.CDS.2502, Psychrobacter_cryohalolentis_S28_bc23__testmultiplegenomes.RAST.CDS.516, Psychrobacter_cryohalolentis_S28_bc23__testmultiplegenomes.RAST.CDS.1335, Psychrobacter_cryohalolentis_S28_bc23__testmultiplegenomes.RAST.CDS.2186, Psychrobacter_cryohalolentis_S28_bc23__testmultiplegenomes.RAST.CDS.128, Psychrobacter_cryohalolentis_S28_bc23__testmultiplegenomes.RAST.CDS.350, Psychrobacter_cryohalolentis_S28_bc23__testmultiplegenomes.RAST.CDS.2052, Psychrobacter_cryohalolentis_S28_bc23__testmultiplegenomes.RAST.CDS.2153, Psychrobacter_cryohalolentis_S28_bc23__testmultiplegenomes.RAST.CDS.1567, Psychrobacter_cryohalolentis_S28_bc23__testmultiplegenomes.RAST.CDS.703, Psychrobacter_cryohalolentis_S28_bc23__testmultiplegenomes.RAST.CDS.2008, Psychrobacter_cryohalolentis_S28_bc23__testmultiplegenomes.RAST.CDS.1544, Psychrobacter_cryohalolentis_S28_bc23__testmultiplegenomes.RAST.CDS.1230